L-cysteine biosynthesis III (from L-homocysteine) in an organism or community that the file does not name
Subsystem of GCA_013304445.1 (dienerlab/2026_strain_course), a genome-scale metabolic model of an organism or community that the file does not name. It holds 6 reactions and 3 genes.

1. L-cystathionine cysteine-lyase (deaminating; 2-oxobutanoate-forming) (rxn00742_c0), EC 4.4.1.1, 4.4.1.28
   H2O + Cystathionine → NH3 + 2-Oxobutyrate + L-Cysteine  (cytosol)
   Genes: JAAITA010000007_1_32 or JAAITA010000009_1_48 or JAAITA010000009_1_6

2. L-Cysteine hydrogen-sulfide-lyase (deaminating; pyruvate-forming) (rxn00566_c0), EC 4.4.1.13
   H2O + L-Cysteine → H+ + Pyruvate + NH3 + H2S  (cytosol)
   Genes: JAAITA010000007_1_32 or JAAITA010000009_1_48 or JAAITA010000009_1_6
   KEGG R00782; MetaNetX MNXR96994

3. L-Cystine L-Cysteine-lyase (deaminating) (rxn01735_c0), EC 4.4.1.13
   H2O + L-Cystine ⇌ Pyruvate + NH3 + Thiocysteine  (cytosol)
   Genes: JAAITA010000007_1_32 or JAAITA010000009_1_48 or JAAITA010000009_1_6
   KEGG R02408; MetaNetX MNXR96943

4. Selenomethionine methanethiol-lyase (deaminating) (rxn03263_c0), EC 4.4.1.1, 4.4.1.28
   H2O + Selenomethionine ⇌ NH3 + 2-Oxobutyrate + Methaneselenol  (cytosol)
   Genes: JAAITA010000007_1_32 or JAAITA010000009_1_48 or JAAITA010000009_1_6
   KEGG R04770; MetaNetX MNXR109104

5. Selenocystathionine Lysteine-lyase (deaminating) (rxn03374_c0), EC 4.4.1.1, 4.4.1.28
   H2O + Selenocystathionine ⇌ NH3 + 2-Oxobutyrate + Selenocysteine  (cytosol)
   Genes: JAAITA010000007_1_32 or JAAITA010000009_1_48 or JAAITA010000009_1_6
   KEGG R04930; MetaNetX MNXR104315

6. 2-Aminobut-2-enoate aminohydrolase (spontaneous) (rxn14167_c0), EC 4.4.1.1, 4.4.1.28
   H2O + 2-Aminobut-2-enoate → NH3 + 2-Oxobutyrate  (cytosol)
   Genes: JAAITA010000007_1_32 or JAAITA010000009_1_48 or JAAITA010000009_1_6
   KEGG R08637; MetaNetX MNXR112157

Genes: JAAITA010000007_1_32, JAAITA010000009_1_48, JAAITA010000009_1_6